Lysine degradation in Intrasporangium calvum DSM 43043
Subsystem of KBase model GCF_000184685.1, a genome-scale metabolic model of Intrasporangium calvum DSM 43043. It holds 4 reactions and 13 genes.
The model file names no subsystems; reactions are grouped by the subsystem or pathway that their identifiers have in BiGG, VMH, KEGG or MetaCyc, so a group may be only a fragment of its pathway.

1. 6-Amino-2-oxohexanoate cyclation (rxn02916_c0)
   2-Oxo-6-aminocaproate → H2O + H+ + delta1-Piperideine-2-carboxylate  (cytosol)

2. L-Lysine 2,3-aminomutase (rxn00321_c0), EC 5.4.3.2
   L-Lysine ⇌ L-beta-Lysine  (cytosol)
   Genes: INTCA_RS09065

3. (3S)-3,6-Diaminohexanoate 5,6-aminomutase (rxn02344_c0), EC 5.4.3.3
   L-beta-Lysine ⇌ (3S,5S)-3,5-Diaminocaproate  (cytosol)
   Genes: INTCA_RS09080 or INTCA_RS09075

4. Butanoyl-CoA:(acceptor) 2,3-oxidoreductase (rxn00868_c0), EC 1.3.1.44, 1.3.8.1
   NADH + H+ + Crotonyl-CoA → NAD + Butyryl-CoA  (cytosol)
   Genes: INTCA_RS01310 or (INTCA_RS01915 and INTCA_RS12110 and INTCA_RS06205 and INTCA_RS06810 and INTCA_RS16155 and INTCA_RS15865 and INTCA_RS06390 and INTCA_RS01940 and INTCA_RS14545)